One subsystem of 4B03 (sirno/niche_expansion_data), a genome-scale metabolic model of an organism or community that the file does not name: 7 reactions and 9 genes.
The model file names no subsystems; reactions are grouped by the subsystem or pathway that their identifiers have in BiGG, VMH, KEGG or MetaCyc, so a group may be only a fragment of its pathway.

- L-Alanine <=> D-Alanine in the cytosol. Alanine racemase (EC 5.1.1.1), encoded by SEED_fig_6666666_336698_peg_254.
- 2-Oxoglutarate + L-Alanine <=> L-Glutamate + Pyruvate in the cytosol. L-alanine transaminase (EC 2.6.1.2), encoded by SEED_fig_6666666_336698_peg_431.
- 2-Oxoglutarate + L-Aspartate <=> L-Glutamate + Oxaloacetate in the cytosol. Aspartate transaminase (EC 2.6.1.1), encoded by SEED_fig_6666666_336698_peg_1942 or SEED_fig_6666666_336698_peg_2928.
- 4-Phospho-L-aspartate + H+ + NADPH => L-Aspartate 4-semialdehyde + NADP+ + Phosphate in the cytosol. Aspartate semialdehyde dehydrogenase  irreversible (EC 1.2.1.11), encoded by SEED_fig_6666666_336698_peg_4016.
- L-Asparagine + H2O => L-Aspartate + Ammonium in the periplasm. L-asparaginase (EC 3.5.1.38), encoded by SEED_fig_6666666_336698_peg_2482.
- L-Asparagine + H2O => L-Aspartate + Ammonium in the cytosol. L-asparaginase (EC 3.5.1.38), encoded by SEED_fig_6666666_336698_peg_2482 or SEED_fig_6666666_336698_peg_3825.
- L-Aspartate + ATP + L-Glutamine + H2O => AMP + L-Asparagine + L-Glutamate + H+ + Diphosphate in the cytosol. Asparagine synthase (glutamine-hydrolysing) (EC 6.3.5.4), encoded by SEED_fig_6666666_336698_peg_1389 or SEED_fig_6666666_336698_peg_2878.

Subsystem: Alanine and Aspartate Metabolism